One subsystem of Clostridium_acetobutylicum_ATCC_824_SEED_model (MartinsMednis/ModeRator), a genome-scale metabolic model of Clostridium acetobutylicum ATCC 824: 5 reactions and 6 genes.
The model file names no subsystems; reactions are grouped by the subsystem or pathway that their identifiers have in BiGG, VMH, KEGG or MetaCyc, so a group may be only a fragment of its pathway.

- ATP + Pyruvate + H2CO3 <=> ADP + Phosphate + Oxaloacetate + H+ in the cytosol. Pyruvate:carbon-dioxide ligase (ADP-forming) (EC 6.4.1.1), encoded by peg.2796.
- L-Malate <=> H2O + Fumarate in the cytosol. (S)-Malate hydro-lyase (EC 4.2.1.2), encoded by (peg.3219 and peg.3220) or (peg.444).
- NAD + Isocitrate => NADH + CO2 + 2-Oxoglutarate in the cytosol. Isocitrate:NAD+ oxidoreductase (decarboxylating) (EC 1.1.1.41), encoded by peg.1137.
- Isocitrate <=> H2O + cis-Aconitate in the cytosol. isocitrate hydro-lyase (EC 4.2.1.3), encoded by peg.1136.
- Citrate <=> H2O + cis-Aconitate in the cytosol. citrate hydro-lyase (EC 4.2.1.3), encoded by peg.1136.

Subsystem: Citrate cycle (TCA cycle)